Path2Models BMID000000140862: Folate biosynthesis
Organism: Helicobacter pylori (strain B38)
22 reactions and 18 genes.
The model assigns no subsystems; reactions are grouped by the KEGG pathway of their KEGG reaction, so a group may be only a fragment of its pathway. Arrows are two-way because the pipeline did not curate directions.

- chorismate(2-) + L-glutamine zwitterion ⇌ 4-amino-4-deoxychorismate(1-) + L-glutamate in the intracellular. chorismate:L-glutamine aminotransferase (EC 2.6.1.85), encoded by HELPY_0299.
- H(+) + pyruvate + 4-aminobenzoate ⇌ 4-amino-4-deoxychorismate(1-) in the intracellular. 4-amino-4-deoxychorismate pyruvate-lyase (EC 4.1.3.38), encoded by HELPY_0299 or MetaCyc_GJAG_773_MONOMER.
- Tetrahydrofolyl-[Glu](n) + ATP + L-glutamate ⇌ Tetrahydrofolyl-[Glu](n) + ADP + phosphate in the intracellular. Tetrahydrofolyl-[Glu](n):L-glutamate gamma-ligase (ADP-forming) (EC 6.3.2.17), encoded by HELPY_1548.
- ATP + (6S)-5,6,7,8-tetrahydrofolate + L-glutamate ⇌ a tetrahydrofolate-glutamate + ADP + phosphate in the intracellular. Tetrahydrofolate:L-glutamate gamma-ligase (ADP-forming) (EC 6.3.2.17), encoded by HELPY_1548.
- H(+) + dihydrofolate(2-) + ADP + phosphate ⇌ ATP + L-glutamate + 7,8-dihydropteroate in the intracellular. 7,8-dihydropteroate:L-glutamate ligase (ADP-forming) (EC 6.3.2.12, 6.3.2.17), encoded by HELPY_1548 or MetaCyc_GJAG_1528_MONOMER.
- 2-Amino-4-hydroxy-6-hydroxymethyl-7,8-dihydropteridine diphosphate + 4-aminobenzoate ⇌ diphosphate(3-) + 7,8-dihydropteroate in the intracellular. 2-amino-4-hydroxy-6-hydroxymethyl-7,8-dihydropteridine-diphosphate:4-aminobenzoate 2-amino-4-hydroxydihydropteridine-6-methenyltransferase (EC 2.5.1.15), encoded by HELPY_1207 or MetaCyc_GJAG_1192_MONOMER.
- H2O + 7,8-dihydropteroate ⇌ 4-aminobenzoate + 2-amino-6-(hydroxymethyl)-7,8-dihydropteridin-4-ol in the intracellular. 2-amino-4-hydroxy-6-hydroxymethyl-7,8-dihydropteridine:4-aminobenzoate 2-amino-4-hydroxydihydropteridine-6-methenyltransferase (EC 2.5.1.15), encoded by HELPY_1207.
- H(+) + 2-Amino-4-hydroxy-6-hydroxymethyl-7,8-dihydropteridine diphosphate + AMP ⇌ ATP + 2-amino-6-(hydroxymethyl)-7,8-dihydropteridin-4-ol in the intracellular. ATP:2-amino-4-hydroxy-6-hydroxymethyl-7,8-dihydropteridine 6'-pyrophosphotransferase (EC 2.7.6.3), encoded by HELPY_0417.
- 7,8-dihydroneopterin ⇌ glycolaldehyde + 2-amino-6-(hydroxymethyl)-7,8-dihydropteridin-4-ol in the intracellular. 2-amino-4-hydroxy-6-(D-erythro-1,2,3-trihydroxypropyl)-7,8-dihydropteridine glycolaldehyde-lyase (EC 4.1.2.25), encoded by HELPY_1483 or MetaCyc_GJAG_1464_MONOMER.
- H2O + GTP ⇌ diphosphate(3-) + cyclic pyranopterin monophosphate hydrate in the intracellular. GTP 8,9-lyase (cyclic pyranopterin monophosphate-forming) (EC 4.1.99.18), encoded by HELPY_0562 or HELPY_0596.
- cyclic pyranopterin monophosphate hydrate + 2 a sulfur acceptor ⇌ Molybdopterin in the intracellular. R09395, encoded by HELPY_0559 or HELPY_0560.
- H2O + 7,8-dihydroneopterin 3'-triphosphate(4-) ⇌ H(+) + diphosphate(3-) + 7,8-dihydroneopterin 3'-phosphate(2-) in the intracellular. R04638 (EC 3.6.1.-, 3.6.1.n4), no gene assigned.
- phosphate + 7,8-dihydroneopterin ⇌ 7,8-dihydroneopterin 3'-phosphate(2-) + H2O in the intracellular. R04621 (EC 3.6.1.-), no gene assigned.
- H(+) + H2O + GTP ⇌ Formamidopyrimidine nucleoside triphosphate in the intracellular. GTP 8,9-hydrolase (EC 3.5.4.16), encoded by HELPY_0912.
- H2O + Formamidopyrimidine nucleoside triphosphate ⇌ 2 H(+) + formate + triaminopyrimidine triphosphate in the intracellular. formamidopyrimidine nucleoside triphosphate amidohydrolase (EC 3.5.4.16), encoded by HELPY_0912.
- H(+) + triaminopyrimidine triphosphate ⇌ 2,5-Diamino-6-(5'-triphosphoryl-3',4'-trihydroxy-2'-oxopentyl)- amino-4-oxopyrimidine in the intracellular. 2,5-Diaminopyrimidine nucleoside triphosphate mutase (EC 3.5.4.16), encoded by HELPY_0912.
- H(+) + H2O + 7,8-dihydroneopterin 3'-triphosphate(4-) ⇌ 2,5-Diamino-6-(5'-triphosphoryl-3',4'-trihydroxy-2'-oxopentyl)- amino-4-oxopyrimidine in the intracellular. 2-Amino-4-hydroxy-6-(erythro-1,2,3-trihydroxypropyl) dihydropteridine triphosphate hydrolase (EC 3.5.4.16), encoded by HELPY_0912.
- H(+) + H2O + 7-cyano-7-deazaguanine + ADP + phosphate ⇌ NH4(+) + ATP + 7-carboxy-7-deazaguanine in the intracellular. 7-carboxy-7-carbaguanine:ammonia ligase (ADP-forming) (EC 6.3.4.20), encoded by HELPY_0732.
- 3 H(+) + 7-cyano-7-deazaguanine + 2 NADPH ⇌ 7-ammoniomethyl-7-deazaguanine + 2 NADP(+) in the intracellular. 7-aminomethyl-7-carbaguanine:NADP+ oxidoreductase (EC 1.7.1.13), encoded by HELPY_1381 or MetaCyc_GJAG_1363_MONOMER.
- H(+) + dihydrofolate(2-) + NADPH ⇌ NADP(+) + (6S)-5,6,7,8-tetrahydrofolate in the intracellular. 5,6,7,8-tetrahydrofolate:NADP+ oxidoreductase (EC 1.5.1.3), no gene assigned.
- H(+) + triphosphate(4-) + 6-pyruvoyl-5,6,7,8-tetrahydropterin ⇌ H(+) + 7,8-dihydroneopterin 3'-triphosphate(4-) in the intracellular. 2-amino-4-hydroxy-6-(erythro-1,2,3-trihydroxypropyl) dihydropteridine triphosphate lyase (EC 4.2.3.12), encoded by HELPY_0916.
- H(+) + H2O + 7,8-dihydroneopterin 3'-triphosphate(4-) ⇌ 2 H(+) + 6-carboxy-5,6,7,8-tetrahydropterin + triphosphate(4-) + acetaldehyde in the intracellular. 7,8-dihydroneopterin 3'-triphosphate acetaldehyde-lyase (6-carboxy-5,6,7,8-tetrahydropterin and triphosphate-forming) (EC 4.1.2.50), encoded by HELPY_0916.

Genes: HELPY_0299, MetaCyc_GJAG_773_MONOMER, HELPY_1548, MetaCyc_GJAG_1528_MONOMER, HELPY_1207, MetaCyc_GJAG_1192_MONOMER, HELPY_0417, HELPY_1483, MetaCyc_GJAG_1464_MONOMER, HELPY_0912, HELPY_0916, HELPY_0562, HELPY_0596, HELPY_0559, HELPY_0560, HELPY_0732, HELPY_1381, MetaCyc_GJAG_1363_MONOMER